Citric Acid Cycle in an organism or community that the file does not name
Subsystem of SRR9220697.asm1 (Gibbons-Lab/2021_microbiome_course_data), a genome-scale metabolic model of an organism or community that the file does not name. It holds 10 reactions and 12 genes.
The model file names no subsystems; reactions are grouped by the subsystem or pathway that their identifiers have in BiGG, VMH, KEGG or MetaCyc, so a group may be only a fragment of its pathway.

1. 2-Oxogluterate dehydrogenase, EC 1.2.1.52, 1.2.4.2, 1.8.1.4, 2.3.1.61
   2-Oxoglutarate + CoA + NAD+ → CO2 + NADH + Succinyl-CoA  (cytosol)
   Genes: k141_31_53 or k141_31_54 or (k141_23_9 and k141_31_53) or (k141_31_53 and k141_31_54)
   Rhea 27786, 27787; KEGG R08549; MetaNetX MNXR95655

2. FRD, EC 1.3.5.1
   FADH2 + Fumarate → FAD + Succinate  (cytosol)
   Genes: k141_49_15
   Rhea 30343, 30344; KEGG R00408; MetaNetX MNXR99636

3. Fumarate reductase
   Fumarate + Menaquinol 8 → Menaquinone 8 + Succinate  (cytosol)
   Genes: k141_49_15
   Rhea 29215, 29216; MetaNetX MNXR99637

4. Fumarate reductase, EC 1.3.99.1
   2-Demethylmenaquinol 8 + Fumarate → 2-Demethylmenaquinone 8 + Succinate  (cytosol)
   Genes: k141_49_15
   MetaNetX MNXR99639

5. Malate dehydrogenase, EC 1.1.1.299, 1.1.1.37
   L-Malate + NAD+ ⇌ H+ + NADH + Oxaloacetate  (cytosol)
   Genes: k141_34_93 or k141_57_194
   Rhea 21432, 21433; KEGG R00342; MetaNetX MNXR101439

6. Citrate synthase, EC 2.3.3.1, 2.3.3.16, 2.3.3.3
   Acetyl-CoA + H2O + Oxaloacetate → Citrate + CoA + H+  (cytosol)
   Rhea 16845, 16846; KEGG R00351; MetaNetX MNXR96920

7. Citrate lyase, EC 4.1.3.6
   Citrate → Acetate + Oxaloacetate  (cytosol)
   Genes: k141_43_36 or (k141_43_35 and k141_43_36 and k141_43_37)
   Rhea 10760, 10761; KEGG R00362; MetaNetX MNXR96731

8. Aconitate hydratase, EC 4.2.1.3
   Citrate ⇌ Isocitrate  (cytosol)
   Rhea 10336, 10337; KEGG R01324; MetaNetX MNXR95384

9. 2 oxoglutarate decarboxylase, EC 4.1.1.71
   2-Oxoglutarate + H+ → CO2 + Succinic semialdehyde  (cytosol)
   Genes: k141_43_18 or k141_57_135
   Rhea 10524, 10525; KEGG R00272; MetaNetX MNXR102243

10. Succinate dehydrogenase, EC 1.3.5.1
   FADH2 + Fumarate → FAD + Succinate  (cytosol)
   Genes: k141_11_35 or k141_49_15
   Rhea 30343, 30344; KEGG R00408; MetaNetX MNXR99636

Genes: k141_31_53, k141_31_54, k141_23_9, k141_43_36, k141_43_35, k141_43_37, k141_49_15, k141_34_93, k141_57_194, k141_43_18, k141_57_135, k141_11_35